SRR9205626.asm1 (Gibbons-Lab/2021_microbiome_course_data): Lipids
Organism: an organism or community that the file does not name
7 reactions and 8 genes.
The model file names no subsystems; reactions are grouped by the subsystem or pathway that their identifiers have in BiGG, VMH, KEGG or MetaCyc, so a group may be only a fragment of its pathway.

1. Acyl CoA dehydrogenase  decanoyl CoA (ACOAD4_1), EC 1.3.99.3
   Decanoyl CoA + NAD+ ⇌ Trans-Dec-2-enoyl-CoA + H+ + NADH  (cytosol)
   Genes: k141_94_50

2. Acyl CoA dehydrogenase  dodecanoyl CoA (ACOAD5_1)
   Dodecanoyl CoA n C120CoA + NAD+ ⇌ H+ + NADH + Trans Dodec 2 enoyl CoA  (cytosol)
   Genes: k141_94_50

3. 3 hydroxyacyl CoA dehydratase  3 hydroxydodecanoyl CoA (ECOAH5_1), EC 4.2.1.17, 4.2.1.74
   (S)-3-Hydroxydodecanoyl-CoA ⇌ H2O + Trans Dodec 2 enoyl CoA  (cytosol)
   Genes: k141_63_39

4. Acyl-CoA dehydrogenase (hexadecanoyl-CoA) (ACOAD7)
   NAD+ + Palmitoyl-CoA (n-C16:0CoA) ⇌ H+ + Trans-Hexadec-2-enoyl-CoA + NADH  (cytosol)
   Genes: k141_94_50

5. 3 hydroxyacyl CoA dehydrogenase  acetoacetyl CoA (HACD1_1), EC 1.1.1.35
   Acetoacetyl-CoA + H+ + NADH ⇌ S 3 Hydroxybutyryl CoA + NAD+  (cytosol)

6. 3 hydroxyacyl CoA dehydratase  3 hydroxybutanoyl CoA (ECOAH1_1), EC 4.2.1.150, 4.2.1.17, 4.2.1.55
   S 3 Hydroxybutyryl CoA ⇌ Crotonoyl-CoA + H2O  (cytosol)
   Genes: k141_63_39

7. B-ketoacyl synthetase (n-C14:0) (KAS2), EC 2.3.1.41
   Acetyl-CoA + 17 H+ + 6 Malonyl CoA + 12 NADPH → 6 CO2 + 7 CoA + 5 H2O + 12 NADP+ + Tetradecanoate (n-C14:0)  (cytosol)
   Genes: (k141_106_150 and k141_16_295 and k141_79_122 and k141_86_147) or (k141_106_150 and k141_16_295 and k141_46_68 and k141_79_122 and k141_96_3)